Arginine and proline metabolism in an organism or community that the file does not name
Subsystem of model_aferrooxidans_new (ruirnunes/MicrobialCommunity), a genome-scale metabolic model of an organism or community that the file does not name. It holds 18 reactions and 9 genes.

reaction | equation | compartment | EC | gene rule | PMID
R03313__in: L-Glutamate 5-semialdehyde + Orthophosphate + NADP+ <=> L-Glutamyl 5-phosphate + NADPH + H+ | L-Glutamate 5-semialdehyde + NADP+ + Orthophosphate <=> H+ + L-Glutamyl 5-phosphate + NADPH | inside | 1.2.1.41 | ACU53730 | -
R00239__in: ATP + L-Glutamate <=> ADP + L-Glutamyl 5-phosphate | L-Glutamate + ATP <=> L-Glutamyl 5-phosphate + ADP | inside | 2.7.2.11 | ACU53722 | -
R00245__in: L-Glutamate 5-semialdehyde + NAD+ + H2O <=> L-Glutamate + NADH + H+ | H2O + L-Glutamate 5-semialdehyde + NAD+ <=> L-Glutamate + H+ + NADH | inside | 1.2.1.88 | ACU54304 | -
R00708__in: (S)-1-Pyrroline-5-carboxylate + NADP+ + 2 H2O <=> L-Glutamate + NADPH + H+ | 2 H2O + NADP+ + (S)-1-Pyrroline-5-carboxylate <=> L-Glutamate + H+ + NADPH | inside | 1.2.1.88 | ACU54304 | -
R00707__in: (S)-1-Pyrroline-5-carboxylate + NAD+ + 2 H2O <=> L-Glutamate + NADH + H+ | 2 H2O + NAD+ + (S)-1-Pyrroline-5-carboxylate <=> L-Glutamate + H+ + NADH | inside | 1.2.1.88 | ACU54304 | -
R01155__in: Putrescine + 2-Oxoglutarate <=> 4-Aminobutyraldehyde + L-Glutamate | Putrescine + 2-Oxoglutarate <=> L-Glutamate + 4-Aminobutyraldehyde | inside | 2.6.1.29, 2.6.1.82 | ACU53529 or ACU53529 | -
R05052__in: L-erythro-4-Hydroxyglutamate + 2-Oxoglutarate <=> (4R)-4-Hydroxy-2-oxoglutarate + L-Glutamate | L-erythro-4-Hydroxyglutamate + 2-Oxoglutarate <=> L-Glutamate + (4R)-4-Hydroxy-2-oxoglutarate | inside | 2.6.1.23, 2.6.1.1 | ACU54839 | -
R02549__in: 4-Aminobutyraldehyde + NAD+ + H2O <=> 4-Aminobutanoate + NADH + H+ | H2O + NAD+ + 4-Aminobutyraldehyde <=> H+ + NADH + 4-Aminobutanoate | inside | 1.2.1.19, 1.2.1.3 | ACU53234 or ACU53527 | -
R01986__in: 4-Aminobutyraldehyde + NADP+ + H2O <=> 4-Aminobutanoate + NADPH + H+ | H2O + NADP+ + 4-Aminobutyraldehyde <=> H+ + NADPH + 4-Aminobutanoate | inside | 1.2.1.3 | ACU53234 | -
R05050__in: N4-Acetylaminobutanal + NAD+ + H2O <=> 4-Acetamidobutanoate + NADH + H+ | H2O + N4-Acetylaminobutanal + NAD+ <=> H+ + 4-Acetamidobutanoate + NADH | inside | 1.2.1.3 | ACU53234 | -
R01157__in: Agmatine + H2O <=> Putrescine + Urea | H2O + Agmatine <=> Urea + Putrescine | inside | 3.5.3.11 | ACU53242 | -
R01251__in: L-Proline + NADP+ <=> (S)-1-Pyrroline-5-carboxylate + NADPH + H+ | NADP+ + L-Proline <=> H+ + NADPH + (S)-1-Pyrroline-5-carboxylate | inside | 1.5.1.2 | ACU53325 | -
R01248__in: L-Proline + NAD+ <=> (S)-1-Pyrroline-5-carboxylate + NADH + H+ | NAD+ + L-Proline <=> H+ + NADH + (S)-1-Pyrroline-5-carboxylate | inside | 1.5.1.2 | ACU53325 | -
R03291__in: Hydroxyproline + NAD+ <=> L-1-Pyrroline-3-hydroxy-5-carboxylate + NADH + H+ | NAD+ + Hydroxyproline <=> H+ + L-1-Pyrroline-3-hydroxy-5-carboxylate + NADH | inside | 1.5.1.2 | ACU53325 | -
R04444__in: L-1-Pyrroline-3-hydroxy-5-carboxylate + NAD+ + 2 H2O <=> L-erythro-4-Hydroxyglutamate + NADH + H+ | 2 H2O + L-1-Pyrroline-3-hydroxy-5-carboxylate + NAD+ <=> L-erythro-4-Hydroxyglutamate + H+ + NADH | inside | 1.2.1.88 | ACU54304 | -
R05051__in: L-erythro-4-Hydroxyglutamate + NADH + H+ <=> L-4-Hydroxyglutamate semialdehyde + NAD+ + H2O | L-erythro-4-Hydroxyglutamate + H+ + NADH <=> H2O + NAD+ + L-4-Hydroxyglutamate semialdehyde | inside | 1.2.1.88 | ACU54304 | -
R04445__in: L-1-Pyrroline-3-hydroxy-5-carboxylate + NADP+ + 2 H2O <=> L-erythro-4-Hydroxyglutamate + NADPH + H+ | 2 H2O + L-1-Pyrroline-3-hydroxy-5-carboxylate + NADP+ <=> L-erythro-4-Hydroxyglutamate + H+ + NADPH | inside | 1.2.1.88 | ACU54304 | -
R03293__in: Hydroxyproline + NADP+ <=> L-1-Pyrroline-3-hydroxy-5-carboxylate + NADPH + H+ | NADP+ + Hydroxyproline <=> H+ + L-1-Pyrroline-3-hydroxy-5-carboxylate + NADPH | inside | 1.5.1.2 | ACU53325 | -